Teichoic acid biosynthesis - Campylobacter lari CCUG 22395
KEGG pathway clq00552
Organism: Campylobacter lari CCUG 22395 (Prokaryotes > Bacteria > Campylobacterota > Campylobacter)
Genes are placed on KEGG's reference pathway by orthology. The organism may not use every step.
Class: Metabolism > Glycan biosynthesis and metabolism

Reactions
  di-trans,poly-cis-Undecaprenyl diphosphate => di-trans,poly-cis-Undecaprenyl phosphate. di-trans,poly-cis-Undecaprenyl diphosphate + H2O <=> di-trans,poly-cis-Undecaprenyl phosphate + Orthophosphate (R05627, EC 3.6.1.27). Catalysed by undecaprenyl-diphosphatase: bacA (UPTC4110_0030).
